One subsystem of AGORA2 Staphylococcus aureus subsp aureus 68 397, a genome-scale metabolic model of Staphylococcus aureus subsp aureus 68 397, version 2.01: 3 reactions and 1 gene.

1. Myo-Inositol 1-Phosphatase, EC 3.1.3.25
   Water + 1D-myo-inositol 1-phosphate(2-) -> myo-inositol + hydrogenphosphate  (cytosol)
   Genes: SACG_RS11840
   Rhea 27673; KEGG R01185; MetaNetX MNXR101570

2. Myo-Inositol 3-Phosphatase, EC 3.1.3.25
   Water + 1D-myo-inositol 3-phosphate(2-) -> myo-inositol + hydrogenphosphate  (cytosol)
   Genes: SACG_RS11840
   Rhea 30742; KEGG R01187; MetaNetX MNXR101574

3. Myo-Inositol 4-Phosphatase, EC 3.1.3.25
   Water + 1D-myo-inositol 4-phosphate(2-) -> myo-inositol + hydrogenphosphate  (cytosol)
   Genes: SACG_RS11840
   Rhea 30738; KEGG R01186; MetaNetX MNXR101579

Subsystem: Inositol phosphate metabolism